AAA027M14_SEED_model (celawson87/reverseEcology): Fatty acid biosynthesis
Organism: an organism or community that the file does not name
7 reactions and 4 genes.
The model file names no subsystems; reactions are grouped by the subsystem or pathway that their identifiers have in BiGG, VMH, KEGG or MetaCyc, so a group may be only a fragment of its pathway.

- (R)-3-Hydroxyoctanoyl-[acyl-carrier protein] + NADP <=> H+ + 3-oxooctanoyl-acp + NADPH in the cytosol_0. (3R)-3-Hydroxyoctanoyl-[acyl-carrier-protein]:NADP+ oxidoreductase (EC 2.3.1.86), encoded by kb|g.261709.CDS.735 or kb|g.261709.CDS.298 or kb|g.261709.CDS.292 or kb|g.261709.CDS.9.
- HMA + NADP <=> H+ + 3-oxotetradecanoyl-acp + NADPH in the cytosol_0. (3R)-3-Hydroxytetradecanoyl-[acyl-carrier-protein]:NADP+ (EC 2.3.1.86), encoded by kb|g.261709.CDS.735 or kb|g.261709.CDS.298 or kb|g.261709.CDS.292 or kb|g.261709.CDS.9.
- NADP + D-3-Hydroxyhexanoyl-[acp] <=> H+ + 3-Oxohexanoyl-[acp] + NADPH in the cytosol_0. (3R)-3-Hydroxyhexanoyl-[acyl-carrier-protein]:NADP+ oxidoreductase (EC 2.3.1.86), encoded by kb|g.261709.CDS.735 or kb|g.261709.CDS.298 or kb|g.261709.CDS.292 or kb|g.261709.CDS.9.
- NADP + D-3-Hydroxydodecanoyl-[acp] <=> 3-oxododecanoyl-acp + H+ + NADPH in the cytosol_0. (3R)-3-Hydroxydodecanoyl-[acyl-carrier-protein]:NADP+ oxidoreductase (EC 2.3.1.86), encoded by kb|g.261709.CDS.735 or kb|g.261709.CDS.298 or kb|g.261709.CDS.292 or kb|g.261709.CDS.9.
- R-3-hydroxypalmitoyl-acyl-carrierprotein- + NADP <=> 3-oxohexadecanoyl-acp + H+ + NADPH in the cytosol_0. (3R)-3-Hydroxypalmitoyl-[acyl-carrier-protein]:NADP+ oxidoreductase (EC 2.3.1.86), encoded by kb|g.261709.CDS.735 or kb|g.261709.CDS.298 or kb|g.261709.CDS.292 or kb|g.261709.CDS.9.
- NADP + (R)-3-Hydroxybutanoyl-[acyl-carrier protein] <=> H+ + Acetoacetyl-ACP + NADPH in the cytosol_0. (3R)-3-Hydroxybutanoyl-[acyl-carrier protein]:NADP+ oxidoreductase (EC 2.3.1.86), encoded by kb|g.261709.CDS.735 or kb|g.261709.CDS.298 or kb|g.261709.CDS.292 or kb|g.261709.CDS.9.
- (R)-3-Hydroxydecanoyl-[acyl-carrier protein] + NADP <=> H+ + 3-oxodecanoyl-acp + NADPH in the cytosol_0. (3R)-3-Hydroxydecanoyl-[acyl-carrier-protein]:NADP+ oxidoreductase (EC 2.3.1.86), encoded by kb|g.261709.CDS.735 or kb|g.261709.CDS.298 or kb|g.261709.CDS.292 or kb|g.261709.CDS.9.